One subsystem of 227945.7 (emmamglass/ProbioticsAndWomensHealth), a genome-scale metabolic model of Lactobacillus ultunensis: 6 reactions and 3 genes.
The model file names no subsystems; reactions are grouped by the subsystem or pathway that their identifiers have in BiGG, VMH, KEGG or MetaCyc, so a group may be only a fragment of its pathway.
Identifiers like lam:LA2_04175 are KEGG genes, often of other species, which seem to stand in for this genome's matching genes.

1. 7,8-dihydrofolate synthetase, EC 6.3.2.12, 6.3.2.17
   Dihydropteroate + ATP + L-Glutamate => ADP + Phosphate + H+ + Dihydrofolate  (cytosol)
   Genes: lam:LA2_04175

2. Gtp 8,9-Hydrolase, EC 3.5.4.16
   H2O + GTP => Formamidopyrimidine nucleoside triphosphate + H+  (cytosol)
   Genes: gsa:FOC50_08435

3. Formamidopyrimidine Nucleoside Triphosphate Amidohydrolase, EC 3.5.4.16
   H2O + Formamidopyrimidine nucleoside triphosphate <=> 2,5-Diaminopyrimidine nucleoside triphosphate + Formate + H+  (cytosol)
   Genes: gsa:FOC50_08435

4. 2,5-Diaminopyrimidine Nucleoside Triphosphate Mutase, EC 3.5.4.16
   2,5-Diaminopyrimidine nucleoside triphosphate <=> 2,5-Diamino-6-(5'-triphosphoryl-3',4'-trihydroxy-2'-oxopentyl)- amino-4-oxopyrimidine  (cytosol)
   Genes: gsa:FOC50_08435

5. 2-Amino-4-Hydroxy-6-(Erythro-1,2,3-Trihydroxypropyl) Dihydropteridine Triphosphate Hydrolase, EC 3.5.4.16
   2,5-Diamino-6-(5'-triphosphoryl-3',4'-trihydroxy-2'-oxopentyl)- amino-4-oxopyrimidine => 7,8-Dihydroneopterin 3'-triphosphate + H2O  (cytosol)
   Genes: gsa:FOC50_08435

6. 2-Amino-4-Hydroxy-6-(Erythro-1,2,3-Trihydroxypropyl) Dihydropteridine Triphosphate Phosphohydrolase (Alkaline Optimum), EC 3.1.3.1
   3 H2O + 7,8-Dihydroneopterin 3'-triphosphate => Dihydroneopterin + 3 Phosphate + 2 H+  (cytosol)
   Genes: llm:llmg_1854

Genes: lam:LA2_04175, gsa:FOC50_08435, llm:llmg_1854

Subsystem: Folate biosynthesis